Lactobacillus crispatus strain VMC6 (Tjmoutinho/Lactobacillus): Pyrimidine metabolism
Organism: Lactobacillus crispatus
35 reactions and 35 genes.
The model file names no subsystems; reactions are grouped by the subsystem or pathway that their identifiers have in BiGG, VMH, KEGG or MetaCyc, so a group may be only a fragment of its pathway.

1. ATP:CMP phosphotransferase (rxn00364_c), EC 2.7.4.14, 2.7.4.25
   ATP + CMP + H+ <-> ADP + CDP  (cytosol)
   Genes: 47770_._30_._peg_._2325

2. 2'-Deoxycytidine diphosphate:oxidized-thioredoxin 2'-oxidoreductase (rxn06076_c), EC 1.17.4.1
   CDP + trdrd -> H2O + dCDP + trdox  (cytosol)
   Genes: (47770_._30_._peg_._2233 or 47770_._30_._peg_._2479) and (47770_._30_._peg_._2234 or 47770_._30_._peg_._2478) and 47770_._30_._peg_._2477

3. ATP:dCMP phosphotransferase (rxn01219_c), EC 2.7.4.14, 2.7.4.25
   ATP + H+ + dCMP <-> ADP + dCDP  (cytosol)
   Genes: 47770_._30_._peg_._2325

4. NADPH:oxidized-thioredoxin oxidoreductase (rxn05289_c), EC 1.6.4.5, 1.8.1.9
   NADPH + H+ + trdox <-> NADP + trdrd  (cytosol)
   Genes: 47770_._30_._peg_._1242 or 47770_._30_._peg_._1711

5. 2'-Deoxyuridine 5'-triphosphate:oxydized-thioredoxin 2'-oxidoreductase (rxn05235_c), EC 1.17.4.2
   CTP + trdrd -> H2O + dCTP + trdox  (cytosol)
   Genes: 47770_._30_._peg_._457

6. 2'-Deoxyuridine 5'-triphosphate:oxydized-thioredoxin 2'-oxidoreductase (rxn05236_c), EC 1.17.4.2
   UTP + trdrd -> H2O + dUTP + trdox  (cytosol)
   Genes: 47770_._30_._peg_._457

7. dUTP nucleotidohydrolase (rxn01519_c), EC 3.6.1.19, 3.6.1.23
   H2O + dUTP -> PPi + 2 H+ + dUMP  (cytosol)
   Genes: 47770_._30_._peg_._1162

8. ATP:deoxyuridine 5'-phosphotransferase (rxn01518_c), EC 2.7.1.21
   ATP + Deoxyuridine <-> ADP + H+ + dUMP  (cytosol)
   Genes: 47770_._30_._peg_._1334

9. ATP:dUMP phosphotransferase (rxn01517_c), EC 2.7.4.4, 2.7.4.9
   ATP + H+ + dUMP <-> ADP + dUDP  (cytosol)
   Genes: 47770_._30_._peg_._37

10. 5,10-Methylenetetrahydrofolate:dUMP C-methyltransferase (rxn01520_c), EC 2.1.1.45
   5-10-Methylenetetrahydrofolate + dUMP -> dTMP + Dihydrofolate  (cytosol)
   Genes: 47770_._30_._peg_._2148

11. ATP:thymidine 5'-phosphotransferase (rxn01143_c), EC 2.7.1.21
   ATP + Thymidine <-> ADP + H+ + dTMP  (cytosol)
   Genes: 47770_._30_._peg_._1334

12. ATP:dTMP phosphotransferase (rxn01513_c), EC 2.7.4.12, 2.7.4.13, 2.7.4.9
   ATP + H+ + dTMP <-> ADP + dTDP  (cytosol)
   Genes: 47770_._30_._peg_._2275

13. 2'-Deoxyuridine 5'-diphosphate:oxidized-thioredoxin 2'-oxidoreductase (rxn06075_c), EC 1.17.4.1
   UDP + trdrd -> H2O + dUDP + trdox  (cytosol)
   Genes: (47770_._30_._peg_._2233 or 47770_._30_._peg_._2479) and (47770_._30_._peg_._2234 or 47770_._30_._peg_._2478) and 47770_._30_._peg_._2477

14. dCMP aminohydrolase (rxn01217_c), EC 3.5.4.12
   H2O + H+ + dCMP -> NH3 + dUMP  (cytosol)
   Genes: 47770_._30_._peg_._2563

15. Orotidine-5'-phosphate:diphosphate phospho-alpha-D-ribosyl-transferase (rxn01362_c), EC 2.4.2.10
   PRPP + Orotate -> PPi + H+ + Orotidylic acid  (cytosol)
   Genes: 47770_._30_._peg_._785

16. orotidine-5'-phosphate carboxy-lyase (UMP-forming) (rxn00710_c), EC 4.1.1.23
   H+ + Orotidylic acid -> CO2 + UMP  (cytosol)
   Genes: 47770_._30_._peg_._786

17. GTP:uridine 5'-phosphotransferase (rxn00713_c), EC 2.7.1.48
   GTP + Uridine <-> GDP + H+ + UMP  (cytosol)
   Genes: 47770_._30_._peg_._1409 or 47770_._30_._peg_._1410

18. ATP:UMP phosphotransferase (rxn00119_c), EC 2.7.4.14, 2.7.4.22, 2.7.4.4
   ATP + H+ + UMP <-> ADP + UDP  (cytosol)
   Genes: 47770_._30_._peg_._370 or 47770_._30_._peg_._37

19. ATP:uridine 5'-phosphotransferase (rxn00709_c), EC 2.7.1.48
   ATP + Uridine <-> ADP + H+ + UMP  (cytosol)
   Genes: 47770_._30_._peg_._1409 or 47770_._30_._peg_._1410

20. ITP:uridine 5'-phosphotransferase (rxn00715_c), EC 2.7.1.48
   ITP + Uridine <-> H+ + IDP + UMP  (cytosol)
   Genes: 47770_._30_._peg_._1409 or 47770_._30_._peg_._1410

21. ITP:cytidine 5'-phosphotransferase (rxn00707_c), EC 2.7.1.48
   ITP + Cytidine <-> CMP + H+ + IDP  (cytosol)
   Genes: 47770_._30_._peg_._2325

22. (S)-Dihydroorotate amidohydrolase (rxn01465_c), EC 3.5.2.3
   H2O + S-Dihydroorotate <-> H+ + N-Carbamoyl-L-aspartate  (cytosol)
   Genes: 47770_._30_._peg_._790

23. GTP:cytidine 5'-phosphotransferase (rxn00369_c), EC 2.7.1.-, 2.7.1.48
   GTP + Cytidine <-> GDP + CMP + H+  (cytosol)
   Genes: 47770_._30_._peg_._1409 or 47770_._30_._peg_._1410

24. 2',3'-Cyclic CMP 3'-nucleotidohydrolase (rxn02762_c), EC 3.1.4.16
   H2O + 2',3'-Cyclic CMP -> H+ + 3'-CMP  (cytosol)
   Genes: 47770_._30_._peg_._2338

25. 2',3'-Cyclic UMP 3'-nucleotidohydrolase (rxn02522_c), EC 3.1.4.16
   H2O + 2',3'-Cyclic UMP -> H+ + 3'-UMP  (cytosol)
   Genes: 47770_._30_._peg_._2338

26. uracil hydro-lyase (adding D-ribose 5-phosphate;pseudouridine-5'-phosphate-forming) (rxn00776_c), EC 3.2.-.-, 4.2.1.70
   Uracil + ribose-5-phosphate -> H2O + Pseudouridine 5'-phosphate  (cytosol)
   Genes: 47770_._30_._peg_._1306 and 47770_._30_._peg_._1513 and 47770_._30_._peg_._2328

27. UMP:diphosphate phospho-alpha-D-ribosyltransferase (rxn00711_c), EC 2.4.2.9
   Uracil + PRPP -> PPi + H+ + UMP  (cytosol)
   Genes: (47770_._30_._peg_._788 or 47770_._30_._peg_._883) and 47770_._30_._peg_._1330

28. UTP:L-glutamine amido-ligase (ADP-forming) (rxn00412_c), EC 6.3.4.2
   H2O + ATP + L-Glutamine + UTP -> ADP + Phosphate + L-Glutamate + CTP + 2 H+  (cytosol)
   Genes: 47770_._30_._peg_._2544

29. UTP:ammonia ligase(ADP-forming) (rxn00410_c), EC 6.3.4.2
   ATP + NH3 + UTP <-> ADP + Phosphate + CTP + 2 H+  (cytosol)
   Genes: 47770_._30_._peg_._2544

30. hydrogen-carbonate:L-glutamine amido-ligase (ADP-forming, carbamate-phosphorylating) (rxn00414_c), EC 6.3.5.5
   H2O + 2 ATP + L-Glutamine + H2CO3 -> 2 ADP + Phosphate + L-Glutamate + 2 H+ + Carbamoylphosphate  (cytosol)
   Genes: (47770_._30_._peg_._1511 or 47770_._30_._peg_._792) and (47770_._30_._peg_._1512 or 47770_._30_._peg_._791)

31. Carbamoyl-phosphate:L-aspartate carbamoyltransferase (rxn01018_c), EC 2.1.3.2
   L-Aspartate + Carbamoylphosphate -> Phosphate + H+ + N-Carbamoyl-L-aspartate  (cytosol)
   Genes: 47770_._30_._peg_._789

32. ATP:cytidine 5'-phosphotransferase (rxn00365_c), EC 2.7.1.-, 2.7.1.213, 2.7.1.48
   ATP + Cytidine <-> ADP + CMP + H+  (cytosol)
   Genes: 47770_._30_._peg_._1409 or 47770_._30_._peg_._1410

33. UTP:cytidine 5'-phosphotransferase (rxn00368_c), EC 2.7.1.48
   UTP + Cytidine <-> UDP + CMP + H+  (cytosol)
   Genes: 47770_._30_._peg_._1409 or 47770_._30_._peg_._1410

34. Deoxycytidine aminohydrolase (rxn01800_c), EC 3.5.4.14, 3.5.4.5
   H2O + H+ + Deoxycytidine -> NH3 + Deoxyuridine  (cytosol)
   Genes: 47770_._30_._peg_._30

35. Cytidine aminohydrolase (rxn01368_c), EC 3.5.4.5
   H2O + H+ + Cytidine -> NH3 + Uridine  (cytosol)
   Genes: 47770_._30_._peg_._30

Genes: 47770_._30_._peg_._2325, 47770_._30_._peg_._457, 47770_._30_._peg_._786, 47770_._30_._peg_._2563, 47770_._30_._peg_._785, 47770_._30_._peg_._790, 47770_._30_._peg_._1409, 47770_._30_._peg_._1410, 47770_._30_._peg_._2338, 47770_._30_._peg_._1334, 47770_._30_._peg_._1306, 47770_._30_._peg_._1513, 47770_._30_._peg_._2328, 47770_._30_._peg_._788, 47770_._30_._peg_._883, 47770_._30_._peg_._1330, 47770_._30_._peg_._2544, 47770_._30_._peg_._789, 47770_._30_._peg_._1511, 47770_._30_._peg_._792, 47770_._30_._peg_._1512, 47770_._30_._peg_._791, 47770_._30_._peg_._37, 47770_._30_._peg_._30, 47770_._30_._peg_._2233, 47770_._30_._peg_._2479, 47770_._30_._peg_._2234, 47770_._30_._peg_._2478, 47770_._30_._peg_._2477, 47770_._30_._peg_._370, 47770_._30_._peg_._1162, 47770_._30_._peg_._2275, 47770_._30_._peg_._1242, 47770_._30_._peg_._1711, 47770_._30_._peg_._2148